SRR9220099.asm1 (Gibbons-Lab/2021_microbiome_course_data): Oxidoreduction of electron transfer metabolites
Organism: an organism or community that the file does not name
3 reactions and 5 genes.
The model file names no subsystems; reactions are grouped by the subsystem or pathway that their identifiers have in BiGG, VMH, KEGG or MetaCyc, so a group may be only a fragment of its pathway.

- Formate + NADP+ => CO2 + NADPH in the cytosol. FORMATE-DEHYDROGENASE-NADP+-RXN, encoded by k141_128_22 or k141_82_25.
- 4.5 H+ [cytosol] + NADH [cytosol] + Ubiquinone-8 [cytosol] => 3.5 H+ [extracellular space] + NAD+ [cytosol] + Ubiquinol-8 [cytosol]. NADH dehydrogenase (ubiquinone-8 & 3.5 protons) (EC 1.6.5.3), encoded by k141_176_93.
- H+ + NADPH + Succinyl-CoA <=> CoA + NADP+ + Succinic semialdehyde in the cytosol. Succinyl-coA reductase (NADPH) (EC 1.2.1.76), encoded by k141_205_45 or k141_233_5.